Pathway: Vancomycin resistance - Legionella pneumophila subsp. pneumophila ATCC 43290 (serogroup 12)
KEGG pathway lpe01502
Organism: Legionella pneumophila subsp. pneumophila ATCC 43290 (serogroup 12) (Prokaryotes > Bacteria > other Gammaproteobacteria > Legionella)
Derived from the reference map by orthology, which does not show that the pathway is active here.
Class: Human Diseases > Drug resistance: antimicrobial

[Genes]
lp12_2440: D-alanyl-D-alanine dipeptidase [K08641; EC 3.4.13.22]
lp12_2578: D-alanyl-D-alanine dipeptidase [K08641; EC 3.4.13.22]
lp12_2605: D-alanine-D-alanine ligase A [K01921; EC 6.3.2.4]
lp12_0748: alanine racemase [K01775; EC 5.1.1.1]
lp12_2611: UDP-N-acetylmuramoylalanyl-D-glutamyl-2,6-diaminopimelate-D-alanyl-D-alanyl ligase [K01929; EC 6.3.2.10]
mraY (lp12_2610): phospho-N-acetylmuramoyl-pentapeptide transferase [K01000; EC 2.7.8.13]
lp12_0825: UDP-N-acetylglucosamine-N-acetylmuramyl-(pentapeptide) pyrophosphoryl-undecaprenol N-acetylglucosamine transferase [K02563; EC 2.4.1.227]
